Folate Metabolism in an organism or community that the file does not name
Subsystem of SRR9220353.asm1 (Gibbons-Lab/2021_microbiome_course_data), a genome-scale metabolic model of an organism or community that the file does not name. It holds 17 reactions and 22 genes.
The model file names no subsystems; reactions are grouped by the subsystem or pathway that their identifiers have in BiGG, VMH, KEGG or MetaCyc, so a group may be only a fragment of its pathway.

- 2-Amino-4-hydroxy-6-(erythro-1,2,3-trihydroxypropyl)dihydropteridine triphosphate + 3 H2O => Dihydroneopterin + 2 H+ + 3 Phosphate in the cytosol. Alkaline phosphatase  Dihydroneopterin (EC 3.1.3.1), encoded by k141_146_119 or k141_42_187.
- Folate + NADPH + H+ => 7,8-Dihydrofolate + NADP+ in the cytosol. Folate reductase (EC 1.5.1.3), encoded by k141_23_68.
- Glycolaldehyde + H2O + NAD+ => Glycolate + 2 H+ + NADH in the cytosol. Glycolaldehyde dehydrogenase (EC 1.2.1.21), encoded by k141_111_35 or k141_111_59 or k141_146_172 or k141_42_73 or k141_66_195.
- 2 Amino 4 hydroxy 6 hydroxymethyl 7 8 dihydropteridine + ATP => 2 Amino 4 hydroxy 6 hydroxymethyl 7 8 dihydropteridine diphosphate + AMP + H+ in the cytosol. 2-amino-4-hydroxy-6-hydroxymethyldihydropteridine diphosphokinase, encoded by k141_161_33 or k141_51_93.
- 2 Amino 4 hydroxy 6 hydroxymethyl 7 8 dihydropteridine diphosphate + 4-Aminobenzoate => Dihydropteroate + Diphosphate in the cytosol. Dihydropteroate synthase (EC 2.5.1.15), encoded by k141_51_93.
- 5-Formyltetrahydrofolate + H+ => H2O + 5,10-Methenyltetrahydrofolate in the cytosol. Aminomethyltransferase (EC 2.1.2.10), encoded by k141_40_88 or k141_40_94.
- H2O + 5,10-Methenyltetrahydrofolate <=> 10-Formyltetrahydrofolate + H+ in the cytosol. Methenyltetrahydrofolate cyclohydrolase (EC 1.5.1.15, 3.5.4.9), encoded by k141_26_28.
- 10-Formyltetrahydrofolate + H2O => Formate + H+ + 5,6,7,8-Tetrahydrofolate in the cytosol. Formyltetrahydrofolate deformylase (EC 3.5.1.10), encoded by k141_111_262.
- ATP + Formate + 5,6,7,8-Tetrahydrofolate => 10-Formyltetrahydrofolate + ADP + Phosphate in the cytosol. Formate-tetrahydrofolate ligase (EC 6.3.4.3), encoded by k141_26_28.
- Glycine + NAD+ + 5,6,7,8-Tetrahydrofolate => CO2 + 5,10-Methylenetetrahydrofolate + NADH + Ammonium in the cytosol. Glycine Cleavage System (EC 1.4.4.2, 1.8.1.4, 2.1.2.10), encoded by k141_40_87 or (k141_126_32 and k141_40_86 and k141_40_87 and k141_40_88) or (k141_161_6 and k141_40_86 and k141_40_87 and k141_40_88).
- 5,10-Methylenetetrahydrofolate + NADP+ <=> 5,10-Methenyltetrahydrofolate + NADPH in the cytosol. Methylenetetrahydrofolate dehydrogenase (NADP) (EC 1.5.1.5), encoded by k141_26_28.
- H2O + 5,10-Methenyltetrahydrofolate => 10-Formyltetrahydrofolate + H+ in the cytosol. Methenyltetrahydrofolate cyclohydrolase (EC 1.5.1.15, 3.5.4.9), encoded by k141_26_28.
- H2O + 5,10-Methenyltetrahydrofolate => 5-Formyltetrahydrofolate + H+ in the cytosol. Tetrahydrofolate aminomethyltransferase (EC 2.1.2.10), encoded by k141_66_279.
- 5-Formyltetrahydrofolate + ATP => ADP + 5,10-Methenyltetrahydrofolate + Phosphate in the cytosol. 5 formethyltetrahydrofolate cyclo ligase (EC 6.3.3.2), encoded by k141_40_94.
- 5,10-Methylenetetrahydrofolate + NAD+ => 5,10-Methenyltetrahydrofolate + NADH in the cytosol. Methylenetetrahydrofolate dehydrogenase  NAD (EC 1.5.1.15), encoded by k141_126_73 or k141_26_28.
- 2 H+ + 5,10-Methylenetetrahydrofolate + NADH => 5-Methyltetrahydrofolate + NAD+ in the cytosol. 5,10-methylenetetrahydrofolate reductase (NADH) (EC 1.5.1.20), encoded by k141_61_89.
- 2 H+ + 5,10-Methylenetetrahydrofolate + NADPH => 5-Methyltetrahydrofolate + NADP+ in the cytosol. 5 10 methylenetetrahydrofolatereductase  NADPH (EC 1.5.1.20), encoded by k141_126_83 or k141_61_89.

Genes: k141_146_119, k141_42_187, k141_51_93, k141_23_68, k141_40_88, k141_40_94, k141_111_262, k141_26_28, k141_111_35, k141_111_59, k141_146_172, k141_42_73, k141_66_195, k141_40_87, k141_126_32, k141_40_86, k141_161_6, k141_161_33, k141_126_73, k141_61_89, k141_126_83, k141_66_279